Nitrogen metabolism in Vibrio furnissii NCTC 11218
Subsystem of AGORA2 Vibrio furnissii NCTC 11218, a genome-scale metabolic model of Vibrio furnissii NCTC 11218, version 2.01. It holds 4 reactions and 2 genes.

reaction | equation | compartment | EC | gene rule | PMID
nitric oxide dioxygenase | NADH + 2 Nitric oxide + 2 O2 → H+ + NAD+ + 2 Nitrate | cytosol | 1.14.12.17 | g.3645.peg.3701 | -
nitrate reductase NADH | H+ + NADH + Nitrate → H2O + NAD+ + Nitrite | cytosol | 1.7.1.1 | 903510.3.peg.1497 | -
nitrate reductase NADPH | H+ + NADPH + Nitrate → H2O + NADP+ + Nitrite | cytosol | 1.7.1.3 | 903510.3.peg.1497 | -
nitric oxide dioxygenase | NADPH + 2 Nitric oxide + 2 O2 → H+ + NADP+ + 2 Nitrate | cytosol | 1.14.12.17 | g.3645.peg.3701 | -